Fatty acid biosynthesis in Burkholderia xenovorans (strain LB400)
Subsystem of Path2Models BMID000000141567, a genome-scale metabolic model of Burkholderia xenovorans (strain LB400). It holds 45 reactions and 61 genes.
The model assigns no subsystems; reactions are grouped by the KEGG pathway of their KEGG reaction, so a group may be only a fragment of its pathway. Arrows are two-way because the pipeline did not curate directions.

1. R07765 (MNXR1839_i), EC 1.3.1.93
   H(+) + NADH(2-) + (2E)-Octadecenoyl-[acp] <-> Octadecanoyl-[acyl-carrier protein] + NAD(+)  (intracellular)
   Genes: Bxe_A1635 or Bxe_B0355 or Bxe_C0050

2. Acyl-[acyl-carrier-protein],hydrogen-donor:oxygen oxidoreductase (MNXR59480_i), EC 1.14.19.2
   Oleoyl-[acyl-carrier protein] + 2 H2O + an oxidized electron acceptor <-> Octadecanoyl-[acyl-carrier protein] + AH2 + dioxygen  (intracellular)
   Genes: Bxe_A0812

3. Hexadecanoyl-[acyl-carrier protein]:malonyl-CoA C-acyltransferase(decarboxylating, oxoacyl- and enoyl-reducing) (MNXR1835_i), EC 1.3.1.9, 2.3.1.86
   H(+) + NADH(2-) + trans-Hexadec-2-enoyl-[acp] <-> NAD(+) + palmitoyl-[acyl-carrier protein]  (intracellular)
   Genes: Bxe_A1635 or Bxe_B0355 or Bxe_C0050

4. R07762 (MNXR36453_i), EC 2.3.1.179, 2.3.1.199, 2.3.1.41
   CO(2) + 3-Oxostearoyl-[acp] + holo-[acyl-carrier protein] <-> carboxyacetyl-[acyl-carrier protein] + palmitoyl-[acyl-carrier protein]  (intracellular)
   Genes: Bxe_A0940 or Bxe_A1076 or Bxe_A0937 or Bxe_A0941

5. Hexadecanoyl-[acyl-carrier protein:malonyl-CoA C-acyltransferase(decarboxylating, oxoacyl- and enoyl-reducing and thioester-hydrolysing) (MNXR1836_i), EC 1.3.1.10, 2.3.1.85
   H(+) + trans-Hexadec-2-enoyl-[acp] + NADPH <-> NADP(+) + palmitoyl-[acyl-carrier protein]  (intracellular)
   Genes: Bxe_A1635 or Bxe_B0355 or Bxe_C0050

6. R07763 (MNXR192_i), EC 1.1.1.100
   H(+) + 3-Oxostearoyl-[acp] + NADPH <-> 3-Hydroxyoctadecanoyl-[acp] + NADP(+)  (intracellular)
   Genes: Bxe_A0939 or Bxe_A1074 or Bxe_A2099 or Bxe_A2114 or Bxe_A2692 or Bxe_A2719 or Bxe_A2775 or Bxe_A3012 or Bxe_A3257 or Bxe_A3402 or Bxe_B0266 or Bxe_B1028 or Bxe_B2157 or Bxe_B2694 or Bxe_B2728 or Bxe_C0296 or Bxe_C0589 or Bxe_C0591 or Bxe_C0616 or Bxe_C0900

7. R07764 (MNXR148_i), EC 4.2.1.134
   H2O + (2E)-Octadecenoyl-[acp] <-> 3-Hydroxyoctadecanoyl-[acp]  (intracellular)
   Genes: Bxe_A1693 or Bxe_B0338

8. (3R)-3-Hydroxypalmitoyl-[acyl-carrier-protein]:NADP+ oxidoreductase (MNXR190_i), EC 1.1.1.100, 2.3.1.85, 2.3.1.86
   H(+) + 3-oxopalmitoyl-[acyl-carrier protein] + NADPH <-> (3R)-3-Hydroxypalmitoyl-[acyl-carrier protein] + NADP(+)  (intracellular)
   Genes: Bxe_A0939 or Bxe_A1074 or Bxe_A2099 or Bxe_A2114 or Bxe_A2692 or Bxe_A2719 or Bxe_A2775 or Bxe_A3012 or Bxe_A3257 or Bxe_A3402 or Bxe_B0266 or Bxe_B1028 or Bxe_B2157 or Bxe_B2694 or Bxe_B2728 or Bxe_C0296 or Bxe_C0589 or Bxe_C0591 or Bxe_C0616 or Bxe_C0900

9. (3R)-3-Hydroxypalmitoyl-[acyl-carrier-protein] hydro-lyase (MNXR146_i), EC 2.3.1.85, 2.3.1.86, 4.2.1.59, 4.2.1.61
   H2O + trans-Hexadec-2-enoyl-[acp] <-> (3R)-3-Hydroxypalmitoyl-[acyl-carrier protein]  (intracellular)
   Genes: Bxe_A1693 or Bxe_B0338

10. (3R)-3-Hydroxytetradecanoyl-[acyl-carrier-protein]:NADP+ oxidoreductase (MNXR188_i), EC 1.1.1.100, 2.3.1.85, 2.3.1.86
   H(+) + 3-Oxotetradecanoyl-[acp] + NADPH <-> (3R)-3-Hydroxytetradecanoyl-[acyl-carrier protein] + NADP(+)  (intracellular)
   Genes: Bxe_A0939 or Bxe_A1074 or Bxe_A2099 or Bxe_A2114 or Bxe_A2692 or Bxe_A2719 or Bxe_A2775 or Bxe_A3012 or Bxe_A3257 or Bxe_A3402 or Bxe_B0266 or Bxe_B1028 or Bxe_B2157 or Bxe_B2694 or Bxe_B2728 or Bxe_C0296 or Bxe_C0589 or Bxe_C0591 or Bxe_C0616 or Bxe_C0900

11. (3R)-3-Hydroxypalmitoyl-[acyl-carrier-protein] hydro-lyase (MNXR144_i), EC 2.3.1.85, 2.3.1.86, 4.2.1.59, 4.2.1.61
   H2O + trans-Tetradec-2-enoyl-[acp] <-> (3R)-3-Hydroxytetradecanoyl-[acyl-carrier protein]  (intracellular)
   Genes: Bxe_A1693 or Bxe_B0338

12. (3R)-3-Hydroxydodecanoyl-[acyl-carrier-protein]:NADP+ oxidoreductase (MNXR186_i), EC 1.1.1.100, 2.3.1.85, 2.3.1.86
   H(+) + 3-Oxododecanoyl-[acp] + NADPH <-> (R)-3-Hydroxydodecanoyl-[acp] + NADP(+)  (intracellular)
   Genes: Bxe_A0939 or Bxe_A1074 or Bxe_A2099 or Bxe_A2114 or Bxe_A2692 or Bxe_A2719 or Bxe_A2775 or Bxe_A3012 or Bxe_A3257 or Bxe_A3402 or Bxe_B0266 or Bxe_B1028 or Bxe_B2157 or Bxe_B2694 or Bxe_B2728 or Bxe_C0296 or Bxe_C0589 or Bxe_C0591 or Bxe_C0616 or Bxe_C0900

13. (3R)-3-Hydroxybutanoyl-[acyl-carrier-protein] hydro-lyase (MNXR142_i), EC 2.3.1.85, 2.3.1.86, 4.2.1.58, 4.2.1.59, 4.2.1.60, 4.2.1.61
   H2O + trans-Dodec-2-enoyl-[acp] <-> (R)-3-Hydroxydodecanoyl-[acp]  (intracellular)
   Genes: Bxe_A1693 or Bxe_B0338

14. (3R)-3-Hydroxydecanoyl-[acyl-carrier-protein]:NADP+ oxidoreductase (MNXR185_i), EC 1.1.1.100, 2.3.1.85, 2.3.1.86
   H(+) + 3-Oxodecanoyl-[acp] + NADPH <-> (3R)-3-Hydroxydecanoyl-[acyl-carrier protein] + NADP(+)  (intracellular)
   Genes: Bxe_A0939 or Bxe_A1074 or Bxe_A2099 or Bxe_A2114 or Bxe_A2692 or Bxe_A2719 or Bxe_A2775 or Bxe_A3012 or Bxe_A3257 or Bxe_A3402 or Bxe_B0266 or Bxe_B1028 or Bxe_B2157 or Bxe_B2694 or Bxe_B2728 or Bxe_C0296 or Bxe_C0589 or Bxe_C0591 or Bxe_C0616 or Bxe_C0900

15. (3R)-3-Hydroxybutanoyl-[acyl-carrier-protein] hydro-lyase (MNXR141_i), EC 2.3.1.85, 2.3.1.86, 4.2.1.58, 4.2.1.59, 4.2.1.60, 4.2.1.61
   H2O + trans-Dec-2-enoyl-[acp] <-> (3R)-3-Hydroxydecanoyl-[acyl-carrier protein]  (intracellular)
   Genes: Bxe_A1693 or Bxe_B0338

16. (3R)-3-Hydroxyoctanoyl-[acyl-carrier-protein]:NADP+ oxidoreductase (MNXR196_i), EC 1.1.1.100, 2.3.1.85, 2.3.1.86
   H(+) + 3-Oxooctanoyl-[acp] + NADPH <-> (3R)-3-Hydroxyoctanoyl-[acyl-carrier protein] + NADP(+)  (intracellular)
   Genes: Bxe_A0939 or Bxe_A1074 or Bxe_A2099 or Bxe_A2114 or Bxe_A2692 or Bxe_A2719 or Bxe_A2775 or Bxe_A3012 or Bxe_A3257 or Bxe_A3402 or Bxe_B0266 or Bxe_B1028 or Bxe_B2157 or Bxe_B2694 or Bxe_B2728 or Bxe_C0296 or Bxe_C0589 or Bxe_C0591 or Bxe_C0616 or Bxe_C0900

17. (3R)-3-Hydroxybutanoyl-[acyl-carrier-protein] hydro-lyase (MNXR152_i), EC 2.3.1.85, 2.3.1.86, 4.2.1.58, 4.2.1.59, 4.2.1.61
   H2O + trans-Oct-2-enoyl-[acp] <-> (3R)-3-Hydroxyoctanoyl-[acyl-carrier protein]  (intracellular)
   Genes: Bxe_A1693 or Bxe_B0338

18. (3R)-3-Hydroxyhexanoyl-[acyl-carrier-protein]:NADP+ oxidoreductase (MNXR195_i), EC 1.1.1.100, 2.3.1.85, 2.3.1.86
   H(+) + 3-Oxohexanoyl-[acp] + NADPH <-> (R)-3-Hydroxyhexanoyl-[acp] + NADP(+)  (intracellular)
   Genes: Bxe_A0939 or Bxe_A1074 or Bxe_A2099 or Bxe_A2114 or Bxe_A2692 or Bxe_A2719 or Bxe_A2775 or Bxe_A3012 or Bxe_A3257 or Bxe_A3402 or Bxe_B0266 or Bxe_B1028 or Bxe_B2157 or Bxe_B2694 or Bxe_B2728 or Bxe_C0296 or Bxe_C0589 or Bxe_C0591 or Bxe_C0616 or Bxe_C0900

19. (3R)-3-Hydroxybutanoyl-[acyl-carrier-protein] hydro-lyase (MNXR151_i), EC 2.3.1.85, 2.3.1.86, 4.2.1.58, 4.2.1.59
   H2O + trans-Hex-2-enoyl-[acp] <-> (R)-3-Hydroxyhexanoyl-[acp]  (intracellular)
   Genes: Bxe_A1693 or Bxe_B0338

20. (3R)-3-Hydroxybutanoyl-[acyl-carrier protein]:NADP+ oxidoreductase (MNXR15709_i), EC 1.1.1.100, 2.3.1.85, 2.3.1.86
   H(+) + acetoacetyl-[acyl-carrier protein] + NADPH <-> NADP(+) + (3R)-3-Hydroxybutanoyl-[acyl-carrier protein]  (intracellular)
   Genes: Bxe_A0939 or Bxe_A1074 or Bxe_A2099 or Bxe_A2114 or Bxe_A2692 or Bxe_A2719 or Bxe_A2775 or Bxe_A3012 or Bxe_A3257 or Bxe_A3402 or Bxe_B0266 or Bxe_B1028 or Bxe_B2157 or Bxe_B2694 or Bxe_B2728 or Bxe_C0296 or Bxe_C0589 or Bxe_C0591 or Bxe_C0616 or Bxe_C0900

21. (3R)-3-Hydroxybutanoyl-[acyl-carrier-protein] hydro-lyase (MNXR7646_i), EC 4.2.1.58, 4.2.1.59
   H2O + But-2-enoyl-[acyl-carrier protein] <-> (3R)-3-Hydroxybutanoyl-[acyl-carrier protein]  (intracellular)
   Genes: Bxe_A1693 or Bxe_B0338

22. Tetradecanoyl-[acyl-carrier protein]:malonyl-CoA C-acyltransferase(decarboxylating, oxoacyl- and enoyl-reducing and thioester-hydrolysing) (MNXR1832_i), EC 1.3.1.10, 2.3.1.85
   H(+) + trans-Tetradec-2-enoyl-[acp] + NADPH <-> NADP(+) + myristoyl-[acyl-carrier protein]  (intracellular)
   Genes: Bxe_A1635 or Bxe_B0355 or Bxe_C0050

23. Tetradecanoyl-[acyl-carrier protein]:malonyl-[acyl-carrier-protein] C-acyltransferase (decarboxylating) (MNXR36129_i), EC 2.3.1.179, 2.3.1.180, 2.3.1.41, 2.3.1.85, 2.3.1.86
   CO(2) + 3-oxopalmitoyl-[acyl-carrier protein] + holo-[acyl-carrier protein] <-> carboxyacetyl-[acyl-carrier protein] + myristoyl-[acyl-carrier protein]  (intracellular)
   Genes: Bxe_A0940 or Bxe_A1076 or Bxe_A0937 or Bxe_A0941

24. Acyl-[acyl-carrier-protein]:malonyl-[acyl-carrier-protein] C-acyltransferase (decarboxylating) (MNXR36022_i), EC 2.3.1.179, 2.3.1.180, 2.3.1.41, 2.3.1.85, 2.3.1.86
   acetyl-[acyl-carrier protein] + carboxyacetyl-[acyl-carrier protein] <-> acetoacetyl-[acyl-carrier protein] + CO(2) + holo-[acyl-carrier protein]  (intracellular)
   Genes: Bxe_A0096 or Bxe_A0098 or Bxe_A1072 or Bxe_A0937 or Bxe_A0941 or Bxe_A0940 or Bxe_A1076

25. acetyl-CoA:[acyl-carrier-protein] S-acetyltransferase (MNXR35617_i), EC 2.3.1.179, 2.3.1.180, 2.3.1.38, 2.3.1.41, 2.3.1.85, 2.3.1.86
   CoA + acetyl-[acyl-carrier protein] <-> acetyl-CoA(4-) + holo-[acyl-carrier protein]  (intracellular)
   Genes: Bxe_A0096 or Bxe_A0098 or Bxe_A1072 or MetaCyc_GJII_8504_MONOMER or MetaCyc_GJII_4855_MONOMER or MetaCyc_GJII_4899_MONOMER or MetaCyc_GJII_2257_MONOMER or MetaCyc_GJII_4077_MONOMER or MetaCyc_GJII_4524_MONOMER

26. dodecanoyl-[acyl-carrier-protein]:malonyl-[acyl-carrier-protein] C-acyltransferase (decarboxylating) (MNXR54913_i), EC 2.3.1.179, 2.3.1.180, 2.3.1.41, 2.3.1.85, 2.3.1.86
   CO(2) + 3-Oxotetradecanoyl-[acp] + holo-[acyl-carrier protein] <-> carboxyacetyl-[acyl-carrier protein] + a dodecanoyl-[acp]  (intracellular)
   Genes: Bxe_A0940 or Bxe_A1076 or Bxe_A0937 or Bxe_A0941

27. Dodecanoyl-[acyl-carrier protein]:malonyl-CoA C-acyltransferase(decarboxylating, oxoacyl- and enoyl-reducing) (MNXR55308_i), EC 1.3.1.9, 2.3.1.86
   H(+) + NADH(2-) + trans-Dodec-2-enoyl-[acp] <-> a dodecanoyl-[acp] + NAD(+)  (intracellular)
   Genes: Bxe_A1635 or Bxe_B0355 or Bxe_C0050

28. Dodecanoyl-[acyl-carrier protein]: malonyl-CoA C-acyltransferase(decarboxylating, oxoacyl- and enoyl-reducing and thioester-hydrolysing) (MNXR55309_i), EC 1.3.1.10, 2.3.1.85
   H(+) + trans-Dodec-2-enoyl-[acp] + NADPH <-> NADP(+) + a dodecanoyl-[acp]  (intracellular)
   Genes: Bxe_A1635 or Bxe_B0355 or Bxe_C0050

29. Dodecanoyl-[acyl-carrier-protein] hydrolase (MNXR36855_i), EC 3.1.2.14, 3.1.2.21
   H2O + a dodecanoyl-[acp] <-> H(+) + laurate + holo-[acyl-carrier protein]  (intracellular)

30. Decanoyl-[acyl-carrier protein]:malonyl-[acyl-carrier-protein] C-acyltransferase (decarboxylating) (MNXR36128_i), EC 2.3.1.179, 2.3.1.180, 2.3.1.41, 2.3.1.85, 2.3.1.86
   CO(2) + 3-Oxododecanoyl-[acp] + holo-[acyl-carrier protein] <-> decanoyl-[acyl-carrier protein] + carboxyacetyl-[acyl-carrier protein]  (intracellular)
   Genes: Bxe_A0940 or Bxe_A1076 or Bxe_A0937 or Bxe_A0941

31. Decanoyl-[acyl-carrier protein]:malonyl-CoA C-acyltransferase(decarboxylating, oxoacyl- and enoyl-reducing) (MNXR1825_i), EC 1.3.1.9, 2.3.1.86
   H(+) + NADH(2-) + trans-Dec-2-enoyl-[acp] <-> decanoyl-[acyl-carrier protein] + NAD(+)  (intracellular)
   Genes: Bxe_A1635 or Bxe_B0355 or Bxe_C0050

32. Decanoyl-[acyl-carrier protein]:malonyl-CoA C-acyltransferase(decarboxylating, oxoacyl- and enoyl-reducing and thioester-hydrolysing) (MNXR1826_i), EC 1.3.1.10, 2.3.1.85
   H(+) + trans-Dec-2-enoyl-[acp] + NADPH <-> decanoyl-[acyl-carrier protein] + NADP(+)  (intracellular)
   Genes: Bxe_A1635 or Bxe_B0355 or Bxe_C0050

33. Octanoyl-[acyl-carrier protein]:malonyl-CoA C-acyltransferase(decarboxylating, oxoacyl- and enoyl-reducing and thioester-hydrolysing) (MNXR1848_i), EC 1.3.1.10, 2.3.1.85
   H(+) + trans-Oct-2-enoyl-[acp] + NADPH <-> NADP(+) + octanoyl-[acyl-carrier protein]  (intracellular)
   Genes: Bxe_A1635 or Bxe_B0355 or Bxe_C0050

34. Hexanoyl-[acyl-carrier protein]:oxoacyl- and enoyl-reducing and thioester-hydrolysing) (MNXR1846_i), EC 1.3.1.10, 2.3.1.85
   H(+) + trans-Hex-2-enoyl-[acp] + NADPH <-> Hexanoyl-[acp] + NADP(+)  (intracellular)
   Genes: Bxe_A1635 or Bxe_B0355 or Bxe_C0050

35. hexanoyl-[acyl-carrier protein]:malonyl-[acyl-carrier-protein] C-acyltransferase (decarboxylating) (MNXR36126_i), EC 2.3.1.179, 2.3.1.180, 2.3.1.41, 2.3.1.85, 2.3.1.86
   CO(2) + 3-Oxooctanoyl-[acp] + holo-[acyl-carrier protein] <-> carboxyacetyl-[acyl-carrier protein] + Hexanoyl-[acp]  (intracellular)
   Genes: Bxe_A0940 or Bxe_A1076 or Bxe_A0937 or Bxe_A0941

36. Hexanoyl-[acyl-carrier protein]:malonyl-CoA C-acyltransferase(decarboxylating, oxoacyl- and enoyl-reducing) (MNXR1845_i), EC 1.3.1.9, 2.3.1.86
   H(+) + NADH(2-) + trans-Hex-2-enoyl-[acp] <-> Hexanoyl-[acp] + NAD(+)  (intracellular)
   Genes: Bxe_A1635 or Bxe_B0355 or Bxe_C0050

37. Tetradecanoyl-[acyl-carrier protein]:malonyl-CoA C-acyltransferase(decarboxylating, oxoacyl- and enoyl-reducing) (MNXR1831_i), EC 1.3.1.9, 2.3.1.86
   H(+) + NADH(2-) + trans-Tetradec-2-enoyl-[acp] <-> myristoyl-[acyl-carrier protein] + NAD(+)  (intracellular)
   Genes: Bxe_A1635 or Bxe_B0355 or Bxe_C0050

38. Octanoyl-[acyl-carrier protein]:malonyl-CoA C-acyltransferase(decarboxylating, oxoacyl- and enoyl-reducing) (MNXR1847_i), EC 1.3.1.9, 2.3.1.86
   H(+) + NADH(2-) + trans-Oct-2-enoyl-[acp] <-> NAD(+) + octanoyl-[acyl-carrier protein]  (intracellular)
   Genes: Bxe_A1635 or Bxe_B0355 or Bxe_C0050

39. Butyryl-[acyl-carrier protein]:malonyl-CoA C-acyltransferase(decarboxylating, oxoacyl- and enoyl-reducing) (MNXR1843_i), EC 1.3.1.9, 2.3.1.86
   H(+) + NADH(2-) + But-2-enoyl-[acyl-carrier protein] <-> Butyryl-[acp] + NAD(+)  (intracellular)
   Genes: Bxe_A1635 or Bxe_B0355 or Bxe_C0050

40. butyryl-[acyl-carrier protein]:malonyl-[acyl-carrier-protein] C-acyltransferase (decarboxylating) (MNXR36125_i), EC 2.3.1.179, 2.3.1.180, 2.3.1.41, 2.3.1.85, 2.3.1.86
   CO(2) + 3-Oxohexanoyl-[acp] + holo-[acyl-carrier protein] <-> carboxyacetyl-[acyl-carrier protein] + Butyryl-[acp]  (intracellular)
   Genes: Bxe_A0940 or Bxe_A1076 or Bxe_A0937 or Bxe_A0941

41. Butyryl-[acyl-carrier protein]:malonyl-CoA C-acyltransferase(decarboxylating, oxoacyl- and enoyl-reducing and thioester-hydrolysing) (MNXR1844_i), EC 1.3.1.10
   H(+) + But-2-enoyl-[acyl-carrier protein] + NADPH <-> Butyryl-[acp] + NADP(+)  (intracellular)
   Genes: Bxe_A1635 or Bxe_B0355 or Bxe_C0050

42. Octanoyl-[acyl-carrier protein]:malonyl-[acyl-carrier-protein] C-acyltransferase (decarboxylating) (MNXR36127_i), EC 2.3.1.179, 2.3.1.180, 2.3.1.41, 2.3.1.85, 2.3.1.86
   CO(2) + 3-Oxodecanoyl-[acp] + holo-[acyl-carrier protein] <-> carboxyacetyl-[acyl-carrier protein] + octanoyl-[acyl-carrier protein]  (intracellular)
   Genes: Bxe_A0940 or Bxe_A1076 or Bxe_A0937 or Bxe_A0941

43. Malonyl-CoA:[acyl-carrier-protein] S-malonyltransferase (MNXR35619_i), EC 2.3.1.0, 2.3.1.39, 2.3.1.85, 2.3.1.86
   CoA + carboxyacetyl-[acyl-carrier protein] <-> malonyl-CoA(5-) + holo-[acyl-carrier protein]  (intracellular)
   Genes: Bxe_A1073 or Bxe_B1850

44. Acetyl-CoA:carbon-dioxide ligase (ADP-forming) (MNXR358_i), EC 6.4.1.2
   H(+) + malonyl-CoA(5-) + ADP + phosphate <-> acetyl-CoA(4-) + ATP + bicarbonate  (intracellular)
   Genes: Bxe_A0531 or Bxe_A0532 or Bxe_A1628 or Bxe_B2878

45. Palmitate:CoA ligase (AMP-forming) (MNXR2003_i), EC 6.2.1.12, 6.2.1.3
   diphosphate(3-) + AMP + palmitoyl-CoA <-> palmitate + CoA + ATP  (intracellular)
   Genes: Bxe_A0474 or Bxe_A2746 or Bxe_A2778 or Bxe_B0702 or Bxe_B2539 or Bxe_C0318 or Bxe_C0707 or Bxe_C0867 or MetaCyc_GJII_5127_MONOMER or MetaCyc_GJII_5737_MONOMER or MetaCyc_GJII_5739_MONOMER or MetaCyc_GJII_6643_MONOMER or MetaCyc_GJII_7271_MONOMER or MetaCyc_GJII_2456_MONOMER or MetaCyc_GJII_3378_MONOMER or MetaCyc_GJII_3379_MONOMER

Genes: Bxe_A1635, Bxe_B0355, Bxe_C0050, Bxe_A1693, Bxe_B0338, Bxe_A0940, Bxe_A1076, Bxe_A0937, Bxe_A0941, Bxe_A0939, Bxe_A1074, Bxe_A2099, Bxe_A2114, Bxe_A2692, Bxe_A2719, Bxe_A2775, Bxe_A3012, Bxe_A3257, Bxe_A3402, Bxe_B0266, Bxe_B1028, Bxe_B2157, Bxe_B2694, Bxe_B2728, Bxe_C0296, Bxe_C0589, Bxe_C0591, Bxe_C0616, Bxe_C0900, Bxe_A0096, Bxe_A0098, Bxe_A1072, MetaCyc_GJII_8504_MONOMER, MetaCyc_GJII_4855_MONOMER, MetaCyc_GJII_4899_MONOMER, MetaCyc_GJII_2257_MONOMER, MetaCyc_GJII_4077_MONOMER, MetaCyc_GJII_4524_MONOMER, Bxe_A1073, Bxe_B1850, Bxe_A0474, Bxe_A2746, Bxe_A2778, Bxe_B0702, Bxe_B2539, Bxe_C0318, Bxe_C0707, Bxe_C0867, MetaCyc_GJII_5127_MONOMER, MetaCyc_GJII_5737_MONOMER, MetaCyc_GJII_5739_MONOMER, MetaCyc_GJII_6643_MONOMER, MetaCyc_GJII_7271_MONOMER, MetaCyc_GJII_2456_MONOMER, MetaCyc_GJII_3378_MONOMER, MetaCyc_GJII_3379_MONOMER, Bxe_A0531, Bxe_A0532, Bxe_A1628, Bxe_B2878, Bxe_A0812